Cardiolipin Biosynthesis CL(16:0/18:2(9Z,11Z)/a-21:0/a-25:0) (SMP0206447)

Organism: Homo sapiens
Category: Metabolite Pathway / Metabolic

Description
Cardiolipin (CL) is an important component of the inner mitochondrial membrane where it constitutes about 20% of the total lipid composition. It is essential for the optimal function of numerous enzymes that are involved in mitochondrial energy metabolism (Wikipedia). Cardiolipin biosynthesis occurs mainly in the mitochondria, but there also exists an alternative synthesis route for CDP-diacylglycerol that takes place in the endoplasmic reticulum. This second route may supplement this pathway. All membrane-localized enzymes are coloured dark green in the image. First, dihydroxyacetone phosphate (or glycerone phosphate) from glycolysis is used by the cytosolic enzyme glycerol-3-phosphate dehydrogenase [NAD(+)] to synthesize sn-glycerol 3-phosphate. Second, the mitochondrial outer membrane enzyme glycerol-3-phosphate acyltransferase esterifies an acyl-group to the sn-1 position of sn-glycerol 3-phosphate to form 1-acyl-sn-glycerol 3-phosphate (lysophosphatidic acid or LPA). Third, the enzyme 1-acyl-sn-glycerol-3-phosphate acyltransferase converts LPA into phosphatidic acid (PA or 1,2-diacyl-sn-glycerol 3-phosphate) by esterifying an acyl-group to the sn-2 position of the glycerol backbone. PA is then transferred to the inner mitochondrial membrane to continue cardiolipin synthesis. Fourth, magnesium-dependent phosphatidate cytidylyltransferase catalyzes the conversion of PA into CDP-diacylglycerol. Fifth, CDP-diacylglycerol--glycerol-3-phosphate 3-phosphatidyltransferase synthesizes phosphatidylglycerophosphate (PGP). Sixth, phosphatidylglycerophosphatase and protein-tyrosine phosphatase dephosphorylates PGP to form phosphatidylglycerol (PG). Last, cardiolipin synthase catalyzes the synthesis of cardiolipin by transferring a phosphatidyl group from a second CDP-diacylglycerol to PG. It requires a divalent metal cation cofactor.

Reactions among these elements
1. Dihydroxyacetone phosphate + NADH => Glycerol 3-phosphate + NAD; catalyst: Glycerol-3-phosphate dehydrogenase [NAD(+)], cytoplasmic (GPD1)

Proteins
Glycerol-3-phosphate dehydrogenase [NAD(+)], cytoplasmic (GPD1, P21695); 1-Acyl-sn-glycerol-3-phosphate acyltransferase epsilon (AGPAT5, Q9NUQ2); Phosphatidate cytidylyltransferase 2 (CDS2, O95674); CDP-diacylglycerol--glycerol-3-phosphate 3-phosphatidyltransferase, mitochondrial (PGS1, Q32NB8); Phosphatidylglycerophosphatase and protein-tyrosine phosphatase 1 (PTPMT1, Q8WUK0); Cardiolipin synthase (CRLS1, Q9UJA2); Glycerol-3-phosphate acyltransferase

Genes in the diagram
GPAM

Metabolites
(9Z,11Z)-Octadecadienoyl-CoA; CDP-DG(a-21:0/a-25:0); Coenzyme A; Cytidine monophosphate; Cytidine triphosphate; Dihydroxyacetone phosphate; Glycerol 3-phosphate; Hydrogen Ion; LysoPA(16:0/0:0); NAD; NADH; PG(16:0/16:0); Phosphate; Pyrophosphate; Water

References
PMID 16678169, PMID 21173190, PMID 22409430, PMID 18238778, PMID 16460752, PMID 24549054, PMID 7772607, PMID 14702039, PMID 17974005